One subsystem of bc1001 (lanl/metconsin), a genome-scale metabolic model of an organism or community that the file does not name: 12 reactions.
The model file names no subsystems; reactions are grouped by the subsystem or pathway that their identifiers have in BiGG, VMH, KEGG or MetaCyc, so a group may be only a fragment of its pathway.

- Cobinamide + H+ + ATP => Triphosphate + Adenosyl cobinamide in the cytosol. ATP:cobinamide Cobeta-adenosyltransferase (EC 2.5.1.17), no gene assigned.
- Adenosyl cobinamide + ATP => Adenosyl cobinamide phosphate + H+ + ADP in the cytosol. Adenosyl cobinamide kinase (EC 2.7.1.156), no gene assigned.
- GTP + Adenosyl cobinamide phosphate => PPi + H+ + Adenosylcobinamide-GDP in the cytosol. Adenosyl cobinamide phosphate guanyltransferase (EC 2.7.7.62), no gene assigned.
- Adenosylcobinamide-GDP + alpha-Ribazole => GMP + H+ + Calomide in the cytosol. Adenosylcobalamin 5'-phosphate synthase (EC 2.7.8.26), no gene assigned.
- 2 5-Aminolevulinate => H+ + 2 H2O + Porphobilinogen in the cytosol. 5-aminolevulinate hydro-lyase (adding 5-aminolevulinate and cyclizing; porphobilinogen-forming) (EC 4.2.1.24), no gene assigned.
- H2O + 4 Porphobilinogen => 4 NH3 + Hydroxymethylbilane in the cytosol. porphobilinogen:(4-[2-carboxyethyl]-3-[carboxymethyl]pyrrol-2-yl)methyltransferase (hydrolysing) (EC 2.5.1.61, 4.3.1.8), no gene assigned.
- Hydroxymethylbilane => H2O + UroporphyrinogenIII in the cytosol. Hydroxymethylbilane hydro-lyase(cyclizing) (EC 4.2.1.75), no gene assigned.
- 2 S-Adenosyl-L-methionine + UroporphyrinogenIII => Precorrin 2 + H+ + 2 S-Adenosyl-homocysteine in the cytosol. S-Adenosyl-L-methionine:uroporphyrin-III C-methyltransferase (EC 2.1.1.107), no gene assigned.
- Precorrin 2 + NADP => 2 H+ + NADPH + Sirohydrochlorin in the cytosol. sirohydrochlorin dehydrogenase, no gene assigned.
- Fe2+ + Sirohydrochlorin => 2 H+ + Siroheme in the cytosol. S-Adenosyl-L-methionine:uroporphyrin-III C-methyltransferase (EC 4.99.1.4), no gene assigned.
- Nicotinate ribonucleotide + Dimethylbenzimidazole => alpha-Ribazole 5'-phosphate + Niacin + H+ in the cytosol. Nicotinate-nucleotide:dimethylbenzimidazole phospho-D-ribosyltransferase (EC 2.4.2.21), no gene assigned.
- alpha-Ribazole 5'-phosphate + H2O => Phosphate + alpha-Ribazole in the cytosol. alpha-ribazole 5-phosphate phosphatase (EC 3.1.3.73), no gene assigned.

Subsystem: Porphyrin and chlorophyll metabolism